AGORA2 Helicobacter pylori GAM201Ai: Glycerophospholipid metabolism
Organism: Helicobacter pylori GAM201Ai
148 reactions and 34 genes.
Reactions are grouped by the subsystem they have in other AGORA2 strains.

reaction | equation | compartment | EC | gene rule | PMID
AHCYSNS: S-adenosylhomocysteine nucleosidase | S-Adenosyl-L-homocysteine + H2O -> Adenine + S-Ribosyl-L-homocysteine | cytoplasm | 3.2.2.9 | - | -
AIHPDCOATA: 14-methyl-hexa-decanoyl-ACP[acyl-carrier-protein] transferase | 14-methyl-hexa-decanoyl-ACP + CoA <-> acyl carrier protein + fa12coa,Anteiso-C17:0 CoA Anteisoheptadecanoyl-CoA | cytoplasm | 2.3.1.180 | HMPREF1403_RS06525 or WP_001199005.1 | -
2MBCOATA: 2-methylbutanoyl-CoA[acyl-carrier-protein] transferase | 2-methylbutanoyl-CoA(4-) + acyl carrier protein <-> 2-methylbutanoyl-ACP,2-methylbutyryl-ACP + CoA | cytoplasm | 2.3.1.180 | HMPREF1403_RS06525 or WP_001199005.1 | -
AIPDCOATA: 12-methyl-tetra-decanoyl-ACP[acyl-carrier-protein] transferase | 12-methyl-tetra-decanoyl-ACP + CoA <-> acyl carrier protein + fa4coa,Anteiso-C15:0 CoA Anteisopentadecanoyl-CoA | cytoplasm | 2.3.1.180 | WP_001199005.1 or HMPREF1403_RS06525 | -
IBCOATA: 2-methylpropionyl-CoA[acyl-carrier-protein] transferase | acyl carrier protein + isobutyryl-CoA(4-) <-> 2-methylpropionyl-ACP,isobutyryl-ACP + CoA | cytoplasm | 2.3.1.180 | WP_001199005.1 or HMPREF1403_RS06525 | -
IHDCOATA: 14-methyl-pentadecanoyl-ACP[acyl-carrier-protein] transferase | 14-methyl-pentadecanoyl-ACP + CoA <-> acyl carrier protein + fa6coa,Iso-C16:0 CoA Isohexadecanoyl-CoA | cytoplasm | 2.3.1.180 | WP_001199005.1 or HMPREF1403_RS06525 | -
IHPDCOATA: 15-methyl-hexa-decanoyl-ACP[acyl-carrier-protein] transferase | 15-methyl-hexa-decanoyl-ACP + CoA <-> acyl carrier protein + fa11coa, Iso-C17:0 CoA Isoheptadecanoyl-CoA | cytoplasm | 2.3.1.180 | HMPREF1403_RS06525 or WP_001199005.1 | -
IPDCOATA: 13-methyl-tetra-decanoyl-ACP[acyl-carrier-protein] transferase | 13-methyl-tetra-decanoyl-ACP + CoA <-> acyl carrier protein + fa3coa,Iso-C15:0 CoA Isopentadecanoyl-CoA | cytoplasm | 2.3.1.180 | HMPREF1403_RS06525 or WP_001199005.1 | -
ITDCOATA: 12-methyl-tridecanoyl-ACP[acyl-carrier-protein] transferase | 12-methyl-tridecanoyl-ACP + CoA <-> acyl carrier protein + fa1coa,Iso-C14:0 CoA Isotetradecanoyl-CoA | cytoplasm | 2.3.1.180 | WP_001199005.1 or HMPREF1403_RS06525 | -
IVCOATA: 3-methylbutanoyl-CoA[acyl-carrier-protein] transferase | acyl carrier protein + Isovaleryl-CoA <-> 3-methylbutanoyl-ACP,isovaleryl-ACP + CoA | cytoplasm | 2.3.1.180 | HMPREF1403_RS06525 or WP_001199005.1 | -
MACPMT: Malonyl CoAacyl carrier protein S malonyltransferase | acyl carrier protein + Malonyl-CoA -> CoA + Malonyl-[acyl-carrier protein] | cytoplasm | - | WP_001199005.1 or HMPREF1403_RS06525 | -
PMTCOATA: hexadecanoyl-ACP[acyl-carrier-protein] transferase | CoA + Palmitoyl-ACP (n-C16:0ACP) <-> acyl carrier protein + Palmitoyl-CoA (n-C16:0CoA) | cytoplasm | 2.3.1.180 | HMPREF1403_RS06525 or WP_001199005.1 | -
STCOATA: stearyl-ACP[acyl-carrier-protein] transferase | CoA + Octadecanoyl-ACP (n-C18:0ACP) <-> acyl carrier protein + Stearoyl-CoA (n-C18:0CoA) | cytoplasm | 2.3.1.180 | HMPREF1403_RS06525 or WP_001199005.1 | -
TDCOATA: tetradecanoyl-ACP[acyl-carrier-protein] transferase | CoA + Myristoyl-ACP (n-C14:0ACP) <-> acyl carrier protein + Tetradecanoyl-CoA (n-C14:0CoA) | cytoplasm | 2.3.1.180 | HMPREF1403_RS06525 or WP_001199005.1 | -
ACOAAGPAT140: myristoyl-1-acylglycerol-3-phosphate O-acyltransferase | 1-tetradecanoyl-sn-glycerol 3-phosphate + Tetradecanoyl-CoA (n-C14:0CoA) -> CoA + 1,2-ditetradecanoyl-sn-glycerol 3-phosphate | cytoplasm | 2.3.1.51 | HMPREF1403_RS09895 | -
DASYN140: CDP-diacylglycerol synthetase (n-C14:0) | CTP + H+ + 1,2-ditetradecanoyl-sn-glycerol 3-phosphate -> CDP-1,2-ditetradecanoylglycerol + Diphosphate | cytoplasm | 2.7.7.41 | HMPREF1403_RS0102365 or HMPREF1403_RS07145 or WP_001934386.1 | -
CDAPPA140: CDP-Diacylglycerol pyrophostatase (n-C14:0) | CDP-1,2-ditetradecanoylglycerol + H2O -> CMP + 2 H+ + 1,2-ditetradecanoyl-sn-glycerol 3-phosphate | cytoplasm | 3.6.1.26 | HMPREF1403_RS07245 | -
PGSA140: Phosphatidylglycerol synthase (n-C14:0) | CDP-1,2-ditetradecanoylglycerol + Glycerol 3-phosphate -> CMP + H+ + Phosphatidylglycerophosphate (ditetradecanoyl, n-C14:0) | cytoplasm | 2.7.8.5 | WP_025453070.1 or HMPREF1403_RS0101800 | -
PGPP140: phosphatidylglycerol phosphate phosphatase (n-C14:0) | H2O + Phosphatidylglycerophosphate (ditetradecanoyl, n-C14:0) -> Phosphatidylglycerol (ditetradecanoyl, n-C14:0) + phosphate | cytoplasm | 3.1.3.27 | WP_001934535.1 or HMPREF1403_RS07890 | -
CLPNS140: myristoyl-cardiolipin synthase | 2 Phosphatidylglycerol (ditetradecanoyl, n-C14:0) <-> cardiolipin (tetratetradecanoyl, n-C14:0) + Glycerol | cytoplasm | 2.7.8.- | HMPREF1403_RS07020 | -
CLPNS160: palmitoyl-cardiolipin synthase | 2 Phosphatidylglycerol (dihexadecanoyl, n-C16:0) <-> cardiolipin (tetrahexadecanoyl, n-C16:0) + Glycerol | cytoplasm | 2.7.8.- | HMPREF1403_RS07020 | -
CLPNS180: stearoyl-cardiolipin synthase | 2 Phosphatidylglycerol (dioctadecanoyl, n-C18:0) <-> cardiolipin (tetraoctadecanoyl, n-C18:0) + Glycerol | cytoplasm | 2.7.8.- | HMPREF1403_RS07020 | -
CLPNSAI15: anteisopentadecanoyl-cardiolipin synthase | 2 Phosphatidylglycerol (12-methyl-tetradecanoyl, anteiso-C15) <-> cardiolipin (12-methyl-tetradecanoyl, anteiso-C15) + Glycerol | cytoplasm | 2.7.8.- | HMPREF1403_RS07020 | -
CLPNSAI17: anteisoheptadecanoyl-cardiolipin synthase | 2 Phosphatidylglycerol (14-methyl-hexadecanoyl, anteiso-C17) <-> cardiolipin (14-methyl-hexadecanoyl, anteiso-C17) + Glycerol | cytoplasm | 2.7.8.- | HMPREF1403_RS07020 | -
CLPNSI14: isotetradecanoyl-cardiolipin synthase | 2 Phosphatidylglycerol (12-methyltridecanoyl, iso-C14) <-> cardiolipin (12-methyl-tridecanoyl, iso-C14) + Glycerol | cytoplasm | 2.7.8.- | HMPREF1403_RS07020 | -
CLPNSI15: isopentadecanoyl-cardiolipin synthase | 2 Phosphatidylglycerol (13-methyltetradecanoyl, iso-C15) <-> cardiolipin (13-methyl-tetradecanoyl, iso-C15) + Glycerol | cytoplasm | 2.7.8.- | HMPREF1403_RS07020 | -
CLPNSI16: isohexadecanoyl-cardiolipin synthase | 2 Phosphatidylglycerol (14-methylpentadecanoyl, iso-C16) <-> cardiolipin (14-methyl-pentadecanoyl, iso-C16) + Glycerol | cytoplasm | 2.7.8.- | HMPREF1403_RS07020 | -
CLPNSI17: isoheptadecanoyl-cardiolipin synthase | 2 Phosphatidylglycerol (15-methyl-hexadecanoyl, iso-C17) <-> cardiolipin (15-methyl-hexadecanoyl, iso-C17) + Glycerol | cytoplasm | 2.7.8.- | HMPREF1403_RS07020 | -
PSSA140: Phosphatidylserine syntase (n-C14:0) | CDP-1,2-ditetradecanoylglycerol + L-serine -> CMP + H+ + phosphatidylserine (ditetradecanoyl, n-C14:0) | cytoplasm | 2.7.8.8 | WP_001122212.1 or HMPREF1403_RS02895 | -
PSD140: Phosphatidylserine decarboxylase (n-C14:0) | H+ + phosphatidylserine (ditetradecanoyl, n-C14:0) -> CO2 + phosphatidylethanolamine (ditetradecanoyl, n-C14:0) | cytoplasm | 4.1.1.65 | WP_001934946.1 | -
ACOAAGPAT180: stearoyl-1-acylglycerol-3-phosphate O-acyltransferase | 1-octadecanoyl-sn-glycerol 3-phosphate + Stearoyl-CoA (n-C18:0CoA) -> CoA + 1,2-dioctadecanoyl-sn-glycerol 3-phosphate | cytoplasm | 2.3.1.51 | HMPREF1403_RS09895 | -
DASYN180: CDP-diacylglycerol synthetase (n-C18:0) | CTP + H+ + 1,2-dioctadecanoyl-sn-glycerol 3-phosphate -> CDP-1,2-dioctadecanoylglycerol + Diphosphate | cytoplasm | 2.7.7.41 | WP_001934386.1 or HMPREF1403_RS07145 or HMPREF1403_RS0102365 | -
CDAPPA180: CDP-Diacylglycerol pyrophostatase (n-C18:0) | CDP-1,2-dioctadecanoylglycerol + H2O -> CMP + 2 H+ + 1,2-dioctadecanoyl-sn-glycerol 3-phosphate | cytoplasm | 3.6.1.26 | HMPREF1403_RS07245 | -
PGSA180: Phosphatidylglycerol synthase (n-C18:0) | CDP-1,2-dioctadecanoylglycerol + Glycerol 3-phosphate -> CMP + H+ + Phosphatidylglycerophosphate (dioctadecanoyl, n-C18:0) | cytoplasm | 2.7.8.5 | WP_025453070.1 or HMPREF1403_RS0101800 | -
PGPP180: phosphatidylglycerol phosphate phosphatase (n-C18:0) | H2O + Phosphatidylglycerophosphate (dioctadecanoyl, n-C18:0) -> Phosphatidylglycerol (dioctadecanoyl, n-C18:0) + phosphate | cytoplasm | 3.1.3.27 | HMPREF1403_RS07890 or WP_001934535.1 | -
PSSA180: Phosphatidylserine syntase (n-C18:0) | CDP-1,2-dioctadecanoylglycerol + L-serine -> CMP + H+ + phosphatidylserine (dioctadecanoyl, n-C18:0) | cytoplasm | 2.7.8.8 | WP_001122212.1 or HMPREF1403_RS02895 | -
PSD180: Phosphatidylserine decarboxylase (n-C18:0) | H+ + phosphatidylserine (dioctadecanoyl, n-C18:0) -> CO2 + phosphatidylethanolamine (dioctadecanoyl, n-C18:0) | cytoplasm | 4.1.1.65 | WP_001934946.1 | -
ACOAAGPAT160: palmitoyl-1-acylglycerol-3-phosphate O-acyltransferase | 1-hexadecanoyl-sn-glycerol 3-phosphate + Palmitoyl-CoA (n-C16:0CoA) -> CoA + 1,2-dihexadecanoyl-sn-glycerol 3-phosphate | cytoplasm | 2.3.1.51 | HMPREF1403_RS09895 | -
DASYN160: CDP-diacylglycerol synthetase (n-C16:0) | CTP + H+ + 1,2-dihexadecanoyl-sn-glycerol 3-phosphate -> CDP-1,2-dihexadecanoylglycerol + Diphosphate | cytoplasm | 2.7.7.41 | WP_001934386.1 or HMPREF1403_RS07145 or HMPREF1403_RS0102365 | -
CDAPPA160: CDP-Diacylglycerol pyrophostatase (n-C16:0) | CDP-1,2-dihexadecanoylglycerol + H2O -> CMP + 2 H+ + 1,2-dihexadecanoyl-sn-glycerol 3-phosphate | cytoplasm | 3.6.1.26 | HMPREF1403_RS07245 | -
PGSA160: Phosphatidylglycerol synthase (n-C16:0) | CDP-1,2-dihexadecanoylglycerol + Glycerol 3-phosphate -> CMP + H+ + Phosphatidylglycerophosphate (dihexadecanoyl, n-C16:0) | cytoplasm | 2.7.8.5 | WP_025453070.1 or HMPREF1403_RS0101800 | -
PGPP160: phosphatidylglycerol phosphate phosphatase (n-C16:0) | H2O + Phosphatidylglycerophosphate (dihexadecanoyl, n-C16:0) -> Phosphatidylglycerol (dihexadecanoyl, n-C16:0) + phosphate | cytoplasm | 3.1.3.27 | HMPREF1403_RS07890 or WP_001934535.1 | -
PSSA160: Phosphatidylserine syntase (n-C16:0) | CDP-1,2-dihexadecanoylglycerol + L-serine -> CMP + H+ + phosphatidylserine (dihexadecanoyl, n-C16:0) | cytoplasm | 2.7.8.8 | HMPREF1403_RS02895 or WP_001122212.1 | -
PSD160: Phosphatidylserine decarboxylase (n-C16:0) | H+ + phosphatidylserine (dihexadecanoyl, n-C16:0) -> CO2 + phosphatidylethanolamine (dihexadecanoyl, n-C16:0) | cytoplasm | 4.1.1.65 | WP_001934946.1 | -
ACOAAGPATI14: isotetradecanoyl-1-acylglycerol-3-phosphate O-acyltransferase | 1-isotetradecanoyl-sn-glycerol 3-phosphate (12-methyl-tridecanoyl, iso-C14) + fa1coa,Iso-C14:0 CoA Isotetradecanoyl-CoA -> CoA + H+ + 1,2-diisotetradecanoyl-sn-glycerol 3-phosphate (12-methyl-tridecanoyl, iso-C14) | cytoplasm | 2.3.1.51 | HMPREF1403_RS09895 | -
DASYNI14: isotetradecanoyl-phosphatidate cytidylyltransferase | CTP + H+ + 1,2-diisotetradecanoyl-sn-glycerol 3-phosphate (12-methyl-tridecanoyl, iso-C14) -> CDP-1,2-diisotetradecanoylglycerol (12-methyl-tridecanoyl, iso-C14) + Diphosphate | cytoplasm | 2.7.7.41 | HMPREF1403_RS0102365 or WP_001934386.1 or HMPREF1403_RS07145 | -
PGSAI14: isotetradecanoyl-CDPdiacylglycerolsn-glycerol-3-phosphate 3-phosphatidyltransferase | CDP-1,2-diisotetradecanoylglycerol (12-methyl-tridecanoyl, iso-C14) + Glycerol 3-phosphate -> CMP + H+ + Phosphatidylglycerophosphate (12-methyltridecanoyl, iso-C14) | cytoplasm | 2.7.8.5 | WP_025453070.1 or HMPREF1403_RS0101800 | -
PGPPI14: isotetradecanoyl-Phosphatidylglycerophosphate phosphohydrolase | H2O + Phosphatidylglycerophosphate (12-methyltridecanoyl, iso-C14) -> Phosphatidylglycerol (12-methyltridecanoyl, iso-C14) + phosphate | cytoplasm | 3.1.3.27 | HMPREF1403_RS07890 or WP_001934535.1 | -
PSSAI14: isotetradecanoyl-CDPdiacylglycerol-serine O-phosphatidyltransferase | CDP-1,2-diisotetradecanoylglycerol (12-methyl-tridecanoyl, iso-C14) + L-serine -> CMP + H+ + Phosphatidylserine (12-methyl-tridecanoyl, iso-C14) | cytoplasm | 2.7.8.8 | HMPREF1403_RS02895 or WP_001122212.1 | -
PSDI14: isotetradecanoyl-phosphatidylserine decarboxylase | H+ + Phosphatidylserine (12-methyl-tridecanoyl, iso-C14) -> CO2 + Phosphatidylethanolamine (12-methyl-tridecanoyl, iso-C14) | cytoplasm | 4.1.1.65 | WP_001934946.1 | -
G3PATI14: isotetradecanoyl-glycerol-3-phosphate O-acyltransferase | Glycerol 3-phosphate + H+ + fa1coa,Iso-C14:0 CoA Isotetradecanoyl-CoA -> 1-isotetradecanoyl-sn-glycerol 3-phosphate (12-methyl-tridecanoyl, iso-C14) + CoA | cytoplasm | 2.3.1.15 | WP_025451121.1 or (HMPREF1403_RS09255 and HMPREF1403_RS07075) | -
ACOAAGPATI15: isopentadecanoyl-1-acylglycerol-3-phosphate O-acyltransferase | 1-isopentadecanoyl-sn-glycerol 3-phosphate (13-methyl-tetradecanoyl, iso-C15) + fa3coa,Iso-C15:0 CoA Isopentadecanoyl-CoA -> CoA + H+ + 1,2-diisopentadecanoyl-sn-glycerol 3-phosphate (13-methyl-tetradecanoyl, iso-C15) | cytoplasm | 2.3.1.51 | HMPREF1403_RS09895 | -
DASYNI15: isopentadecanoyl-phosphatidate cytidylyltransferase | CTP + H+ + 1,2-diisopentadecanoyl-sn-glycerol 3-phosphate (13-methyl-tetradecanoyl, iso-C15) -> CDP-1,2-diisopentadecanoylglycerol (13-methyl-tetradecanoyl, iso-C15) + Diphosphate | cytoplasm | 2.7.7.41 | HMPREF1403_RS0102365 or HMPREF1403_RS07145 or WP_001934386.1 | -
PGSAI15: isopentadecanoyl-CDPdiacylglycerolsn-glycerol-3-phosphate 3-phosphatidyltransferase | CDP-1,2-diisopentadecanoylglycerol (13-methyl-tetradecanoyl, iso-C15) + Glycerol 3-phosphate -> CMP + H+ + Phosphatidylglycerophosphate (13-methyltetradecanoyl, iso-C15) | cytoplasm | 2.7.8.5 | HMPREF1403_RS0101800 or WP_025453070.1 | -
PGPPI15: isopentadecanoyl-Phosphatidylglycerophosphate phosphohydrolase | H2O + Phosphatidylglycerophosphate (13-methyltetradecanoyl, iso-C15) -> Phosphatidylglycerol (13-methyltetradecanoyl, iso-C15) + phosphate | cytoplasm | 3.1.3.27 | WP_001934535.1 or HMPREF1403_RS07890 | -
PSSAI15: isopentadecanoyl-CDPdiacylglycerol-serine O-phosphatidyltransferase | CDP-1,2-diisopentadecanoylglycerol (13-methyl-tetradecanoyl, iso-C15) + L-serine -> CMP + H+ + Phosphatidylserine (13-methyl-tetradecanoyl, iso-C15) | cytoplasm | 2.7.8.8 | WP_001122212.1 or HMPREF1403_RS02895 | -
PSDI15: isopentadecanoyl-phosphatidylserine decarboxylase | H+ + Phosphatidylserine (13-methyl-tetradecanoyl, iso-C15) -> CO2 + Phosphatidylethanolamine (13-methyl-tetradecanoyl, iso-C15) | cytoplasm | 4.1.1.65 | WP_001934946.1 | -
G3PATI15: isopentadecanoyl-glycerol-3-phosphate O-acyltransferase | Glycerol 3-phosphate + H+ + fa3coa,Iso-C15:0 CoA Isopentadecanoyl-CoA -> 1-isopentadecanoyl-sn-glycerol 3-phosphate (13-methyl-tetradecanoyl, iso-C15) + CoA | cytoplasm | 2.3.1.15 | WP_025451121.1 or (HMPREF1403_RS09255 and HMPREF1403_RS07075) | -
ACOAAGPATI17: isoheptadecanoyl-1-acylglycerol-3-phosphate O-acyltransferase | 1-isoheptadecanoyl-sn-glycerol 3-phosphate (15-methyl-hexadecanoyl, iso-C17) + fa11coa, Iso-C17:0 CoA Isoheptadecanoyl-CoA -> CoA + 1,2-diisoheptadecanoyl-sn-glycerol 3-phosphate (15-methyl-hexadecanoyl, iso-C17) | cytoplasm | 2.3.1.51 | HMPREF1403_RS09895 | -
DASYNI17: isoheptadecanoyl-phosphatidate cytidylyltransferase | CTP + H+ + 1,2-diisoheptadecanoyl-sn-glycerol 3-phosphate (15-methyl-hexadecanoyl, iso-C17) -> CDP-1,2-diisoheptadecanoylglycerol (15-methyl-hexadecanoyl, iso-C17) + Diphosphate | cytoplasm | 2.7.7.41 | HMPREF1403_RS0102365 or WP_001934386.1 or HMPREF1403_RS07145 | -
PGSAI17: isoheptadecanoyl-CDPdiacylglycerolsn-glycerol-3-phosphate 3-phosphatidyltransferase | CDP-1,2-diisoheptadecanoylglycerol (15-methyl-hexadecanoyl, iso-C17) + Glycerol 3-phosphate -> CMP + H+ + Phosphatidylglycerophosphate (15-methyl-hexadecanoyl, iso-C17) | cytoplasm | 2.7.8.5 | HMPREF1403_RS0101800 or WP_025453070.1 | -
PGPPI17: isoheptadecanoyl-Phosphatidylglycerophosphate phosphohydrolase | H2O + Phosphatidylglycerophosphate (15-methyl-hexadecanoyl, iso-C17) -> Phosphatidylglycerol (15-methyl-hexadecanoyl, iso-C17) + phosphate | cytoplasm | 3.1.3.27 | HMPREF1403_RS07890 or WP_001934535.1 | -
PSSAI17: isoheptadecanoyl-CDPdiacylglycerol-serine O-phosphatidyltransferase | CDP-1,2-diisoheptadecanoylglycerol (15-methyl-hexadecanoyl, iso-C17) + L-serine -> CMP + H+ + Phosphatidylserine (15-methyl-hexadecanoyl, iso-C17) | cytoplasm | 2.7.8.8 | WP_001122212.1 or HMPREF1403_RS02895 | -
PSDI17: isoheptadecanoyl-phosphatidylserine decarboxylase | H+ + Phosphatidylserine (15-methyl-hexadecanoyl, iso-C17) -> CO2 + Phosphatidylethanolamine (15-methyl-hexadecanoyl, iso-C17) | cytoplasm | 4.1.1.65 | WP_001934946.1 | -
G3PATI17: isoheptadecanoyl-glycerol-3-phosphate O-acyltransferase | Glycerol 3-phosphate + fa11coa, Iso-C17:0 CoA Isoheptadecanoyl-CoA -> 1-isoheptadecanoyl-sn-glycerol 3-phosphate (15-methyl-hexadecanoyl, iso-C17) + CoA | cytoplasm | 2.3.1.15 | WP_025451121.1 or (HMPREF1403_RS09255 and HMPREF1403_RS07075) | -
ACOAAGPATI16: isohexadecanoyl-1-acylglycerol-3-phosphate O-acyltransferase | 1-isohexadecanoyl-sn-glycerol 3-phosphate (14-methyl-pentadecanoyl, iso-C16) + fa6coa,Iso-C16:0 CoA Isohexadecanoyl-CoA -> CoA + H+ + 1,2-diisohexadecanoyl-sn-glycerol 3-phosphate (14-methyl-pentadecanoyl, iso-C16) | cytoplasm | 2.3.1.51 | HMPREF1403_RS09895 | -
DASYNI16: isohexadecanoyl-phosphatidate cytidylyltransferase | CTP + H+ + 1,2-diisohexadecanoyl-sn-glycerol 3-phosphate (14-methyl-pentadecanoyl, iso-C16) -> CDP-1,2-diisohexadecanoylglycerol (14-methyl-pentadecanoyl, iso-C16) + Diphosphate | cytoplasm | 2.7.7.41 | HMPREF1403_RS07145 or WP_001934386.1 or HMPREF1403_RS0102365 | -
PGSAI16: isohexadecanoyl-CDPdiacylglycerolsn-glycerol-3-phosphate 3-phosphatidyltransferase | CDP-1,2-diisohexadecanoylglycerol (14-methyl-pentadecanoyl, iso-C16) + Glycerol 3-phosphate -> CMP + H+ + Phosphatidylglycerophosphate (14-methylpentadecanoyl, iso-C16) | cytoplasm | 2.7.8.5 | HMPREF1403_RS0101800 or WP_025453070.1 | -
PGPPI16: isohexadecanoyl-Phosphatidylglycerophosphate phosphohydrolase | H2O + Phosphatidylglycerophosphate (14-methylpentadecanoyl, iso-C16) -> Phosphatidylglycerol (14-methylpentadecanoyl, iso-C16) + phosphate | cytoplasm | 3.1.3.27 | HMPREF1403_RS07890 or WP_001934535.1 | -
PSSAI16: isohexadecanoyl-CDPdiacylglycerol-serine O-phosphatidyltransferase | CDP-1,2-diisohexadecanoylglycerol (14-methyl-pentadecanoyl, iso-C16) + L-serine -> CMP + H+ + Phosphatidylserine (14-methyl-pentadecanoyl, iso-C16) | cytoplasm | 2.7.8.8 | WP_001122212.1 or HMPREF1403_RS02895 | -
PSDI16: isohexadecanoyl-phosphatidylserine decarboxylase | H+ + Phosphatidylserine (14-methyl-pentadecanoyl, iso-C16) -> CO2 + Phosphatidylethanolamine (14-methyl-pentadecanoyl, iso-C16) | cytoplasm | 4.1.1.65 | WP_001934946.1 | -
G3PATI16: isohexadecanoyl-glycerol-3-phosphate O-acyltransferase | Glycerol 3-phosphate + H+ + fa6coa,Iso-C16:0 CoA Isohexadecanoyl-CoA -> 1-isohexadecanoyl-sn-glycerol 3-phosphate (14-methyl-pentadecanoyl, iso-C16) + CoA | cytoplasm | 2.3.1.15 | WP_025451121.1 or (HMPREF1403_RS07075 and HMPREF1403_RS09255) | -
ACOAAGPATAI15: anteisopentadecanoyl-1-acylglycerol-3-phosphate O-acyltransferase | 1-anteisopentadecanoyl-sn-glycerol 3-phosphate (12-methyl-tetradecanoyl, anteiso-C15) + fa4coa,Anteiso-C15:0 CoA Anteisopentadecanoyl-CoA -> CoA + H+ + 1,2-dianteisopentadecanoyl-sn-glycerol 3-phosphate (12-methyl-tetradecanoyl, anteiso-C15) | cytoplasm | 2.3.1.51 | HMPREF1403_RS09895 | -
DASYNAI15: anteisopentadecanoyl-phosphatidate cytidylyltransferase | CTP + H+ + 1,2-dianteisopentadecanoyl-sn-glycerol 3-phosphate (12-methyl-tetradecanoyl, anteiso-C15) -> CDP-1,2-dianteisopentadecanoylglycerol (12-methyl-tetradecanoyl, anteiso-C15) + Diphosphate | cytoplasm | 2.7.7.41 | HMPREF1403_RS0102365 or HMPREF1403_RS07145 or WP_001934386.1 | -
PGSAAI15: anteisopentadecanoyl-CDPdiacylglycerolsn-glycerol-3-phosphate 3-phosphatidyltransferase | CDP-1,2-dianteisopentadecanoylglycerol (12-methyl-tetradecanoyl, anteiso-C15) + Glycerol 3-phosphate -> CMP + H+ + Phosphatidylglycerophosphate (12-methyl-tetradecanoyl, anteiso-C15) | cytoplasm | 2.7.8.5 | HMPREF1403_RS0101800 or WP_025453070.1 | -
PGPPAI15: anteisopentadecanoyl-Phosphatidylglycerophosphate phosphohydrolase | H2O + Phosphatidylglycerophosphate (12-methyl-tetradecanoyl, anteiso-C15) -> Phosphatidylglycerol (12-methyl-tetradecanoyl, anteiso-C15) + phosphate | cytoplasm | 3.1.3.27 | HMPREF1403_RS07890 or WP_001934535.1 | -
PSSAAI15: anteisopentadecanoyl-CDPdiacylglycerol-serine O-phosphatidyltransferase | CDP-1,2-dianteisopentadecanoylglycerol (12-methyl-tetradecanoyl, anteiso-C15) + L-serine -> CMP + H+ + Phosphatidylserine (12-methyl-tetradecanoyl, anteiso-C15) | cytoplasm | 2.7.8.8 | WP_001122212.1 or HMPREF1403_RS02895 | -
PSDAI15: anteisopentadecanoyl-phosphatidylserine decarboxylase | H+ + Phosphatidylserine (12-methyl-tetradecanoyl, anteiso-C15) -> CO2 + Phosphatidylethanolamine (12-methyl-tetradecanoyl, anteiso-C15) | cytoplasm | 4.1.1.65 | WP_001934946.1 | -
G3PATAI15: anteisopentadecanoyl-glycerol-3-phosphate O-acyltransferase | fa4coa,Anteiso-C15:0 CoA Anteisopentadecanoyl-CoA + Glycerol 3-phosphate + H+ -> 1-anteisopentadecanoyl-sn-glycerol 3-phosphate (12-methyl-tetradecanoyl, anteiso-C15) + CoA | cytoplasm | 2.3.1.15 | WP_025451121.1 or (HMPREF1403_RS07075 and HMPREF1403_RS09255) | -
ACOAAGPATAI17: anteisoheptadecanoyl-1-acylglycerol-3-phosphate O-acyltransferase | 1-anteisoheptadecanoyl-sn-glycerol 3-phosphate (14-methyl-hexadecanoyl, anteiso-C17) + fa12coa,Anteiso-C17:0 CoA Anteisoheptadecanoyl-CoA -> CoA + 1,2-dianteisoheptadecanoyl-sn-glycerol 3-phosphate (14-methyl-hexadecanoyl, anteiso-C17) | cytoplasm | 2.3.1.51 | HMPREF1403_RS09895 | -
DASYNAI17: anteisoheptadecanoyl-phosphatidate cytidylyltransferase | CTP + H+ + 1,2-dianteisoheptadecanoyl-sn-glycerol 3-phosphate (14-methyl-hexadecanoyl, anteiso-C17) -> CDP-1,2-dianteisoheptadecanoylglycerol (14-methyl-hexadecanoyl, anteiso-C17) + Diphosphate | cytoplasm | 2.7.7.41 | HMPREF1403_RS0102365 or WP_001934386.1 or HMPREF1403_RS07145 | -
PGSAAI17: anteisoheptadecanoyl-CDPdiacylglycerolsn-glycerol-3-phosphate 3-phosphatidyltransferase | CDP-1,2-dianteisoheptadecanoylglycerol (14-methyl-hexadecanoyl, anteiso-C17) + Glycerol 3-phosphate -> CMP + H+ + Phosphatidylglycerophosphate (14-methyl-hexadecanoyl, anteiso-C17) | cytoplasm | 2.7.8.5 | WP_025453070.1 or HMPREF1403_RS0101800 | -
PGPPAI17: anteisoheptadecanoyl-Phosphatidylglycerophosphate phosphohydrolase | H2O + Phosphatidylglycerophosphate (14-methyl-hexadecanoyl, anteiso-C17) -> Phosphatidylglycerol (14-methyl-hexadecanoyl, anteiso-C17) + phosphate | cytoplasm | 3.1.3.27 | WP_001934535.1 or HMPREF1403_RS07890 | -
PSSAAI17: anteisoheptadecanoyl-CDPdiacylglycerol-serine O-phosphatidyltransferase | CDP-1,2-dianteisoheptadecanoylglycerol (14-methyl-hexadecanoyl, anteiso-C17) + L-serine -> CMP + H+ + Phosphatidylserine (14-methyl-hexadecanoyl, anteiso-C17) | cytoplasm | 2.7.8.8 | WP_001122212.1 or HMPREF1403_RS02895 | -
PSDAI17: anteisoheptadecanoyl-phosphatidylserine decarboxylase | H+ + Phosphatidylserine (14-methyl-hexadecanoyl, anteiso-C17) -> CO2 + Phosphatidylethanolamine (14-methyl-hexadecanoyl, anteiso-C17) | cytoplasm | 4.1.1.65 | WP_001934946.1 | -
G3PATAI17: anteisoheptadecanoyl-glycerol-3-phosphate O-acyltransferase | fa12coa,Anteiso-C17:0 CoA Anteisoheptadecanoyl-CoA + Glycerol 3-phosphate -> 1-anteisoheptadecanoyl-sn-glycerol 3-phosphate (14-methyl-hexadecanoyl, anteiso-C17) + CoA | cytoplasm | 2.3.1.15 | WP_025451121.1 or (HMPREF1403_RS07075 and HMPREF1403_RS09255) | -
ALAAH: N-Acyl-L-amino-acid amidohydrolase | N-Acyl-L-amino acid + H2O <-> R total + H+ + L-2-Amino acid | cytoplasm | - | WP_001934382.1 | -
CHCOAL: 6-carboxyhexanoate-CoA ligase | ATP + CoA + Pimelate -> AMP + Pimeloyl-CoA + Diphosphate | cytoplasm | 6.2.1.14 | - | -
CHOLDH: Choline dehydrogenase (NADP) | Choline + NADP+ <-> betaine aldehyde + H+ + NADPH | cytoplasm | - | WP_025453076.1 or HMPREF1403_RS05735 or HMPREF1403_RS03515 | -
DAGK120: diacylglycerol kinase (n-C12:0) | 1,2-Diacyl-sn-glycerol (didodecanoyl, n-C12:0) + ATP -> ADP + H+ + 1,2-didodecanoyl-sn-glycerol 3-phosphate | cytoplasm | 2.7.1.107 | WP_002207156.1 or HMPREF1403_RS05645 | -
DASYN120: CDP-diacylglycerol synthetase (n-C12:0) | CTP + H+ + 1,2-didodecanoyl-sn-glycerol 3-phosphate -> CDP-1,2-didodecanoylglycerol + Diphosphate | cytoplasm | 2.7.7.41 | HMPREF1403_RS0102365 or WP_001934386.1 or HMPREF1403_RS07145 | -
CDAPPA120: CDP-Diacylglycerol pyrophostatase (n-C12:0) | CDP-1,2-didodecanoylglycerol + H2O -> CMP + 2 H+ + 1,2-didodecanoyl-sn-glycerol 3-phosphate | cytoplasm | 3.6.1.26 | HMPREF1403_RS07245 | -
PGSA120: Phosphatidylglycerol synthase (n-C12:0) | CDP-1,2-didodecanoylglycerol + Glycerol 3-phosphate -> CMP + H+ + Phosphatidylglycerophosphate (didodecanoyl, n-C12:0) | cytoplasm | 2.7.8.5 | WP_025453070.1 or HMPREF1403_RS0101800 | -
PGPP120: phosphatidylglycerol phosphate phosphatase (n-C14:0) | H2O + Phosphatidylglycerophosphate (didodecanoyl, n-C12:0) -> Phosphatidylglycerol (didodecanoyl, n-C12:0) + phosphate | cytoplasm | 3.1.3.27 | HMPREF1403_RS07890 or WP_001934535.1 | -
PSSA120: Phosphatidylserine syntase (n-C12:0) | CDP-1,2-didodecanoylglycerol + L-serine -> CMP + H+ + phosphatidylserine (didodecanoyl, n-C12:0) | cytoplasm | 2.7.8.8 | WP_001122212.1 or HMPREF1403_RS02895 | -
PSD120: Phosphatidylserine decarboxylase (n-C12:0) | H+ + phosphatidylserine (didodecanoyl, n-C12:0) -> CO2 + phosphatidylethanolamine (didodecanoyl, n-C12:0) | cytoplasm | 4.1.1.65 | WP_001934946.1 | -
DAGK140: diacylglycerol kinase (n-C14:0) | 1,2-Diacyl-sn-glycerol (ditetradecanoyl, n-C14:0) + ATP -> ADP + H+ + 1,2-ditetradecanoyl-sn-glycerol 3-phosphate | cytoplasm | 2.7.1.107 | HMPREF1403_RS05645 or WP_002207156.1 | -
DAGK141: diacylglycerol kinase (n-C14:1) | 1,2-Diacyl-sn-glycerol (ditetradec-7-enoyl, n-C14:1) + ATP -> ADP + H+ + 1,2-ditetradec-7-enoyl-sn-glycerol 3-phosphate | cytoplasm | 2.7.1.107 | WP_002207156.1 or HMPREF1403_RS05645 | -
DASYN141: CDP-diacylglycerol synthetase (n-C14:1) | CTP + H+ + 1,2-ditetradec-7-enoyl-sn-glycerol 3-phosphate -> CDP-1,2-ditetradec-7-enoylglycerol + Diphosphate | cytoplasm | 2.7.7.41 | HMPREF1403_RS07145 or WP_001934386.1 or HMPREF1403_RS0102365 | -
CDAPPA141: CDP-Diacylglycerol pyrophostatase (n-C14:1) | CDP-1,2-ditetradec-7-enoylglycerol + H2O -> CMP + 2 H+ + 1,2-ditetradec-7-enoyl-sn-glycerol 3-phosphate | cytoplasm | 3.6.1.26 | HMPREF1403_RS07245 | -
PGSA141: Phosphatidylglycerol synthase (n-C14:1) | CDP-1,2-ditetradec-7-enoylglycerol + Glycerol 3-phosphate -> CMP + H+ + Phosphatidylglycerophosphate (ditetradec-7-enoyl, n-C14:1) | cytoplasm | 2.7.8.5 | WP_025453070.1 or HMPREF1403_RS0101800 | -
PGPP141: phosphatidylglycerol phosphate phosphatase (n-C14:1) | H2O + Phosphatidylglycerophosphate (ditetradec-7-enoyl, n-C14:1) -> Phosphatidylglycerol (ditetradec-7-enoyl, n-C14:1) + phosphate | cytoplasm | 3.1.3.27 | HMPREF1403_RS07890 or WP_001934535.1 | -
PSSA141: Phosphatidylserine syntase (n-C14:1) | CDP-1,2-ditetradec-7-enoylglycerol + L-serine -> CMP + H+ + phosphatidylserine (ditetradec-7-enoyl, n-C14:1) | cytoplasm | 2.7.8.8 | WP_001122212.1 or HMPREF1403_RS02895 | -
PSD141: Phosphatidylserine decarboxylase (n-C14:1) | H+ + phosphatidylserine (ditetradec-7-enoyl, n-C14:1) -> CO2 + phosphatidylethanolamine (ditetradec-7-enoyl, n-C14:1) | cytoplasm | 4.1.1.65 | WP_001934946.1 | -
DAGK160: diacylglycerol kinase (n-C16:0) | 1,2-Diacyl-sn-glycerol (dihexadecanoyl, n-C16:0) + ATP -> ADP + H+ + 1,2-dihexadecanoyl-sn-glycerol 3-phosphate | cytoplasm | 2.7.1.107 | HMPREF1403_RS05645 or WP_002207156.1 | -
DAGK161: diacylglycerol kinase (n-C16:1) | 1,2-Diacyl-sn-glycerol (dihexadec-9-enoyl, n-C16:1) + ATP -> ADP + H+ + 1,2-dihexadec-9-enoyl-sn-glycerol 3-phosphate | cytoplasm | 2.7.1.107 | HMPREF1403_RS05645 or WP_002207156.1 | -
DASYN161: CDP-diacylglycerol synthetase (n-C16:1) | CTP + H+ + 1,2-dihexadec-9-enoyl-sn-glycerol 3-phosphate -> CDP-1,2-dihexadec-9-enoylglycerol + Diphosphate | cytoplasm | 2.7.7.41 | HMPREF1403_RS0102365 or WP_001934386.1 or HMPREF1403_RS07145 | -
CDAPPA161: CDP-Diacylglycerol pyrophostatase (n-C16:1) | CDP-1,2-dihexadec-9-enoylglycerol + H2O -> CMP + 2 H+ + 1,2-dihexadec-9-enoyl-sn-glycerol 3-phosphate | cytoplasm | 3.6.1.26 | HMPREF1403_RS07245 | -
PGSA161: Phosphatidylglycerol synthase (n-C16:1) | CDP-1,2-dihexadec-9-enoylglycerol + Glycerol 3-phosphate -> CMP + H+ + Phosphatidylglycerophosphate (dihexadec-9-enoyl, n-C16:1) | cytoplasm | 2.7.8.5 | WP_025453070.1 or HMPREF1403_RS0101800 | -
PGPP161: phosphatidylglycerol phosphate phosphatase (n-C16:1) | H2O + Phosphatidylglycerophosphate (dihexadec-9-enoyl, n-C16:1) -> Phosphatidylglycerol (dihexadec-9-enoyl, n-C16:1) + phosphate | cytoplasm | 3.1.3.27 | HMPREF1403_RS07890 or WP_001934535.1 | -
PSSA161: Phosphatidylserine syntase (n-C16:1) | CDP-1,2-dihexadec-9-enoylglycerol + L-serine -> CMP + H+ + phosphatidylserine (dihexadec-9-enoyl, n-C16:1) | cytoplasm | 2.7.8.8 | HMPREF1403_RS02895 or WP_001122212.1 | -
PSD161: Phosphatidylserine decarboxylase (n-C16:1) | H+ + phosphatidylserine (dihexadec-9-enoyl, n-C16:1) -> CO2 + phosphatidylethanolamine (dihexadec-9enoyl, n-C16:1) | cytoplasm | 4.1.1.65 | WP_001934946.1 | -
DAGK180: diacylglycerol kinase (n-C18:0) | 1,2-Diacyl-sn-glycerol (dioctadecanoyl, n-C18:0) + ATP -> ADP + H+ + 1,2-dioctadecanoyl-sn-glycerol 3-phosphate | cytoplasm | 2.7.1.107 | HMPREF1403_RS05645 or WP_002207156.1 | -
DAGK181: diacylglycerol kinase (n-C18:1) | 1,2-Diacyl-sn-glycerol (dioctadec-11-enoyl, n-C18:1) + ATP -> ADP + H+ + 1,2-dioctadec-11-enoyl-sn-glycerol 3-phosphate | cytoplasm | 2.7.1.107 | WP_002207156.1 or HMPREF1403_RS05645 | -
DASYN181: CDP-diacylglycerol synthetase (n-C18:1) | CTP + H+ + 1,2-dioctadec-11-enoyl-sn-glycerol 3-phosphate -> CDP-1,2-dioctadec-11-enoylglycerol + Diphosphate | cytoplasm | 2.7.7.41 | HMPREF1403_RS07145 or WP_001934386.1 or HMPREF1403_RS0102365 | -
CDAPPA181: CDP-Diacylglycerol pyrophostatase (n-C18:1) | CDP-1,2-dioctadec-11-enoylglycerol + H2O -> CMP + 2 H+ + 1,2-dioctadec-11-enoyl-sn-glycerol 3-phosphate | cytoplasm | 3.6.1.26 | HMPREF1403_RS07245 | -
PGSA181: Phosphatidylglycerol synthase (n-C18:1) | CDP-1,2-dioctadec-11-enoylglycerol + Glycerol 3-phosphate -> CMP + H+ + Phosphatidylglycerophosphate (dioctadec-11-enoyl, n-C18:1) | cytoplasm | 2.7.8.5 | WP_025453070.1 or HMPREF1403_RS0101800 | -
PGPP181: phosphatidylglycerol phosphate phosphatase (n-C18:1) | H2O + Phosphatidylglycerophosphate (dioctadec-11-enoyl, n-C18:1) -> Phosphatidylglycerol (dioctadec-11-enoyl, n-C18:1) + phosphate | cytoplasm | 3.1.3.27 | WP_001934535.1 or HMPREF1403_RS07890 | -
PSSA181: Phosphatidylserine syntase (n-C18:1) | CDP-1,2-dioctadec-11-enoylglycerol + L-serine -> CMP + H+ + phosphatidylserine (dioctadec-11-enoyl, n-C18:1) | cytoplasm | 2.7.8.8 | WP_001122212.1 or HMPREF1403_RS02895 | -
PSD181: Phosphatidylserine decarboxylase (n-C18:1) | H+ + phosphatidylserine (dioctadec-11-enoyl, n-C18:1) -> CO2 + phosphatidylethanolamine (dioctadec-11-enoyl, n-C18:1) | cytoplasm | 4.1.1.65 | WP_001934946.1 | -
EPCTX: Ethanolamine-Phosphate Cytidylyltransferase | (2-Aminoethyl)phosphonate + CTP + H+ -> CMP-2-aminoethylphosphonate + Diphosphate | cytoplasm | 2.7.7.14 | HMPREF1403_RS04570 | -
G3PAT120: glycerol-3-phosphate acyltransferase (C12:0) | Dodecanoyl-ACP (n-C12:0ACP) + Glycerol 3-phosphate -> 1-acyl-sn-glycerol 3-phosphate(2-) + acyl carrier protein | cytoplasm | 2.3.1.15 | WP_025451121.1 or (HMPREF1403_RS09255 and HMPREF1403_RS07075) | -
AGPAT120: 1-tetradecanoyl-sn-glycerol 3-phosphate O-acyltransferase (n-C12:0) | 1-acyl-sn-glycerol 3-phosphate(2-) + Dodecanoyl-ACP (n-C12:0ACP) -> acyl carrier protein + 1,2-didodecanoyl-sn-glycerol 3-phosphate | cytoplasm | 2.3.1.51 | HMPREF1403_RS09895 | -
G3PAT140: glycerol-3-phosphate acyltransferase (C14:0) | Glycerol 3-phosphate + Myristoyl-ACP (n-C14:0ACP) -> 1-tetradecanoyl-sn-glycerol 3-phosphate + acyl carrier protein | cytoplasm | 2.3.1.15 | WP_025451121.1 or (HMPREF1403_RS07075 and HMPREF1403_RS09255) | -
AGPAT140: 1-tetradecanoyl-sn-glycerol 3-phosphate O-acyltransferase (n-C14:0) | 1-tetradecanoyl-sn-glycerol 3-phosphate + Myristoyl-ACP (n-C14:0ACP) -> acyl carrier protein + 1,2-ditetradecanoyl-sn-glycerol 3-phosphate | cytoplasm | 2.3.1.51 | HMPREF1403_RS09895 | -
G3PAT141: glycerol-3-phosphate acyltransferase (C14:1) | Glycerol 3-phosphate + cis-tetradec-7-enoyl-[acyl-carrier protein] (n-C14:1) -> 1-tetradec-7-enoyl-sn-glycerol 3-phosphate + acyl carrier protein | cytoplasm | 2.3.1.15 | WP_025451121.1 or (HMPREF1403_RS07075 and HMPREF1403_RS09255) | -
AGPAT141: 1-tetradec-7-enoyl-sn-glycerol 3-phosphate O-acyltransferase (n-C14:1) | 1-tetradec-7-enoyl-sn-glycerol 3-phosphate + cis-tetradec-7-enoyl-[acyl-carrier protein] (n-C14:1) -> acyl carrier protein + 1,2-ditetradec-7-enoyl-sn-glycerol 3-phosphate | cytoplasm | 2.3.1.51 | HMPREF1403_RS09895 | -
G3PAT160: glycerol-3-phosphate acyltransferase (C16:0) | Glycerol 3-phosphate + Palmitoyl-ACP (n-C16:0ACP) -> 1-hexadecanoyl-sn-glycerol 3-phosphate + acyl carrier protein | cytoplasm | 2.3.1.15 | WP_025451121.1 or (HMPREF1403_RS07075 and HMPREF1403_RS09255) | -
AGPAT160: 1-hexadecanoyl-sn-glycerol 3-phosphate O-acyltransferase (n-C16:0) | 1-hexadecanoyl-sn-glycerol 3-phosphate + Palmitoyl-ACP (n-C16:0ACP) -> acyl carrier protein + 1,2-dihexadecanoyl-sn-glycerol 3-phosphate | cytoplasm | 2.3.1.51 | HMPREF1403_RS09895 | -
G3PAT161: glycerol-3-phosphate acyltransferase (C16:1) | Glycerol 3-phosphate + cis-hexadec-9-enoyl-[acyl-carrier protein] (n-C16:1) -> 1-hexadec-9-enoyl-sn-glycerol 3-phosphate + acyl carrier protein | cytoplasm | 2.3.1.15 | WP_025451121.1 or (HMPREF1403_RS07075 and HMPREF1403_RS09255) | -
AGPAT161: 1-hexadec-7-enoyl-sn-glycerol 3-phosphate O-acyltransferase (n-C16:1) | 1-hexadec-9-enoyl-sn-glycerol 3-phosphate + cis-hexadec-9-enoyl-[acyl-carrier protein] (n-C16:1) -> acyl carrier protein + 1,2-dihexadec-9-enoyl-sn-glycerol 3-phosphate | cytoplasm | 2.3.1.51 | HMPREF1403_RS09895 | -
G3PAT180: glycerol-3-phosphate acyltransferase (C18:0) | Glycerol 3-phosphate + Octadecanoyl-ACP (n-C18:0ACP) -> 1-octadecanoyl-sn-glycerol 3-phosphate + acyl carrier protein | cytoplasm | 2.3.1.15 | WP_025451121.1 or (HMPREF1403_RS09255 and HMPREF1403_RS07075) | -
AGPAT180: 1-octadecanoyl-sn-glycerol 3-phosphate O-acyltransferase (n-C18:0) | 1-octadecanoyl-sn-glycerol 3-phosphate + Octadecanoyl-ACP (n-C18:0ACP) -> acyl carrier protein + 1,2-dioctadecanoyl-sn-glycerol 3-phosphate | cytoplasm | 2.3.1.51 | HMPREF1403_RS09895 | -
G3PAT181: glycerol-3-phosphate acyltransferase (C18:1) | Glycerol 3-phosphate + cis-octadec-11-enoyl-[acyl-carrier protein] (n-C18:1) -> 1-octadec-11-enoyl-sn-glycerol 3-phosphate + acyl carrier protein | cytoplasm | 2.3.1.15 | WP_025451121.1 or (HMPREF1403_RS09255 and HMPREF1403_RS07075) | -
AGPAT181: 1-octadec-7-enoyl-sn-glycerol 3-phosphate O-acyltransferase (n-C18:1) | 1-octadec-11-enoyl-sn-glycerol 3-phosphate + cis-octadec-11-enoyl-[acyl-carrier protein] (n-C18:1) -> acyl carrier protein + 1,2-dioctadec-11-enoyl-sn-glycerol 3-phosphate | cytoplasm | 2.3.1.51 | HMPREF1403_RS09895 | -
G3PD1: Glycerol-3-Phosphate Dehydrogenase (NAD) | Glycerol 3-phosphate + NAD+ <-> Dihydroxyacetone phosphate + H+ + NADH | cytoplasm | 1.1.1.94 | HMPREF1403_RS08780 or HMPREF1403_RS08780 | -
G3PD2: glycerol-3-phosphate dehydrogenase (NADP) | Glycerol 3-phosphate + NADP+ -> Dihydroxyacetone phosphate + H+ + NADPH | cytoplasm | 1.1.1.94 | HMPREF1403_RS08780 or HMPREF1403_RS08780 | -
HMR_0634: Phosphatidylcholine:Sterol O-Acyltransferase | cholesterol + Phosphatidylcholine -> lysophosphatidylcholine + cholesterol ester | cytoplasm | 2.3.1.43 | HMPREF1403_RS02505 or WP_025453056.1 | -
LPCHOL23AM: Lysolecithin 2,3-acylmutase | 2-Acyl-Sn-Glycero-3-Phosphocholine <-> lysophosphatidylcholine | cytoplasm | - | HMPREF1403_RS04280 or HMPREF1403_RS06455 or WP_001934218.1 | -
IAHDGK: anteisoheptadecanoyl-Diacylglycerol kinase | 1,2-Dianteisoheptadecanoyl-sn-glycerol + ATP -> ADP + H+ + 1,2-dianteisoheptadecanoyl-sn-glycerol 3-phosphate (14-methyl-hexadecanoyl, anteiso-C17) | cytoplasm | 2.7.1.107 | HMPREF1403_RS05645 or WP_002207156.1 | -
IAPDGK: anteisopentadecanoyl-Diacylglycerol kinase | 1,2-Dianteisopentadecanoyl-sn-glycerol + ATP -> ADP + H+ + 1,2-dianteisopentadecanoyl-sn-glycerol 3-phosphate (12-methyl-tetradecanoyl, anteiso-C15) | cytoplasm | 2.7.1.107 | HMPREF1403_RS05645 or WP_002207156.1 | -
IHDGK: isoheptadecanoyl-Diacylglycerol kinase | 1,2-Diisoheptadecanoyl-sn-glycerol + ATP -> ADP + H+ + 1,2-diisoheptadecanoyl-sn-glycerol 3-phosphate (15-methyl-hexadecanoyl, iso-C17) | cytoplasm | 2.7.1.107 | WP_002207156.1 or HMPREF1403_RS05645 | -
IHXDGK: isohexadecanoyl-Diacylglycerol kinase | 1,2-Diisohexadecanoyl-sn-glycerol + ATP -> ADP + H+ + 1,2-diisohexadecanoyl-sn-glycerol 3-phosphate (14-methyl-pentadecanoyl, iso-C16) | cytoplasm | 2.7.1.107 | WP_002207156.1 or HMPREF1403_RS05645 | -
IPDGK: isopentadecanoyl-Diacylglycerol kinase | 1,2-Diisopentadecanoyl-sn-glycerol + ATP -> ADP + H+ + 1,2-diisopentadecanoyl-sn-glycerol 3-phosphate (13-methyl-tetradecanoyl, iso-C15) | cytoplasm | 2.7.1.107 | WP_002207156.1 or HMPREF1403_RS05645 | -
ITDGK: isotetradecanoyl-Diacylglycerol kinase | 1,2-Diisotetradecanoyl-sn-glycerol + ATP -> ADP + H+ + 1,2-diisotetradecanoyl-sn-glycerol 3-phosphate (12-methyl-tridecanoyl, iso-C14) | cytoplasm | 2.7.1.107 | HMPREF1403_RS05645 or WP_002207156.1 | -
MEAPCT: CTP:N-methylethanolamine-phosphate cytidylyltransferase | N-methylethanolaminium phosphate(1-) + CTP + H+ <-> CDP-N-methylethanolamine + Diphosphate | cytoplasm | - | HMPREF1403_RS03310 | -
PETHCT: Phosphoethanolamine Cytidyltransferase | CTP + O-phosphonatoethanaminium(1-) + H+ -> CDP-ethanolamine(1-) + Diphosphate | cytoplasm | 2.7.7.14 | HMPREF1403_RS04570 | -
AGLPET: Alkyl Acylglycerol Phosphoethanolamine Transferase | 1-alkyl 2-acylglycerol + CDP-ethanolamine(1-) + H+ -> 1-alkyl 2-acylglycerol 3-phosphoethanolamine + CMP + H2O | cytoplasm | - | HMPREF1403_RS04915 or WP_000967151.1 | -